pyrimidine conversions in Lactiplantibacillus plantarum WCFS1
Subsystem of Lactobacillus plantarum WCFS1 SEED model (ModelSEED/ProjectNotebooks), a genome-scale metabolic model of Lactiplantibacillus plantarum WCFS1. It holds 23 reactions and 13 genes.

reaction | equation | compartment | EC | gene rule | PMID
rxn02522: 2',3'-Cyclic UMP 3'-nucleotidohydrolase | H2O + 2',3'-Cyclic UMP -> 3'-UMP | cytosol | 3.1.4.16 | peg.3057 | -
rxn00364: ATP:CMP phosphotransferase | ATP + CMP <-> ADP + CDP | cytosol | 2.7.4.14 | peg.1562 | -
rxn00409: ATP:nucleoside-diphosphate phosphatransferase | ATP + CDP <-> ADP + CTP | cytosol | 2.7.4.6 | peg.195 | -
rxn00410: UTP:ammonia ligase(ADP-forming) | ATP + NH3 + UTP <-> ADP + Phosphate + CTP + 2 H+ | cytosol | 6.3.4.2 | peg.401 | -
rxn00515: ATP:nucleoside-diphosphate phosphatransferase | ATP + IDP <-> ADP + ITP | cytosol | 2.7.4.6 | peg.195 | -
rxn01218: 2'-Deoxycytidine 5'-monophosphate phosphohydrolase | H2O + dCMP -> Phosphate + H+ + Deoxycytidine | cytosol | 3.1.3.5 | peg.1862 | -
rxn05289: TRDR | NADPH + H+ + trdox <-> NADP + trdrd | cytosol | 1.8.1.9 | peg.2140 or peg.645 | -
rxn01219: ATP:CMP phosphotransferase | ATP + dCMP <-> ADP + dCDP | cytosol | 2.7.4.14 | peg.1562 | -
rxn01673: ATP:nucleoside-diphosphate phosphatransferase | ATP + dCDP <-> ADP + dCTP | cytosol | 2.7.4.6 | peg.195 | -
rxn01678: ATP:nucleoside-diphosphate phosphatransferase | ATP + dUDP <-> ADP + dUTP | cytosol | 2.7.4.6 | peg.195 | -
rxn01518: ATP:deoxyuridine 5'-phosphotransferase | ATP + Deoxyuridine <-> ADP + dUMP | cytosol | 2.7.1.21 | peg.1977 | -
rxn01520: 5,10-Methylenetetrahydrofolate:dUMP C-methyltransferase | 5-10-Methylenetetrahydrofolate + dUMP -> dTMP + Dihydrofolate | cytosol | 2.1.1.45 | peg.1551 | -
rxn01513: ATP:dTMP phosphotransferase | ATP + dTMP <-> ADP + dTDP | cytosol | 2.7.4.9 | peg.596 | -
rxn01512: ATP:nucleoside-diphosphate phosphatransferase | ATP + dTDP <-> ADP + TTP | cytosol | 2.7.4.6 | peg.195 | -
rxn01143: ATP:thymidine 5'-phosphotransferase | ATP + Thymidine <-> ADP + dTMP | cytosol | 2.7.1.21 | peg.1977 | -
rxn01145: Thymidylate 5'-phosphohydrolase | H2O + dTMP -> Phosphate + H+ + Thymidine | cytosol | 3.1.3.5 | peg.1862 | -
rxn02762: 2',3'-Cyclic CMP 3'-nucleotidohydrolase | H2O + 2',3'-Cyclic CMP -> 3'-CMP | cytosol | 3.1.4.16 | peg.3057 | -
rxn00117: ATP:nucleoside-diphosphate phosphatransferase | ATP + UDP <-> ADP + UTP | cytosol | 2.7.4.6 | peg.195 | -
rxn00412: UTP:ammonia ligase(ADP-forming) | H2O + ATP + L-Glutamine + UTP -> ADP + Phosphate + L-Glutamate + CTP + 2 H+ | cytosol | 6.3.4.2 | peg.401 | -
rxn00363: Cytidine-5'-monophosphate phosphohydrolase | H2O + CMP -> Phosphate + H+ + Cytidine | cytosol | 3.1.3.5 | peg.1862 | -
rxn00708: Uridine 5'-monophosphate phosphohydrolase | H2O + UMP -> Phosphate + H+ + Uridine | cytosol | 3.1.3.5 | peg.1862 | -
rxn01366: Uridine:orthophosphate ribosyltransferase | Phosphate + H+ + Uridine <-> Uracil + Ribose 1-phosphate | cytosol | 2.4.2.3 | peg.99 | -
rxn00711: UMP:pyrophosphate phosphoribosyltransferase | Uracil + PRPP -> PPi + UMP | cytosol | 2.4.2.9 | peg.1482 or peg.2230 | -